566551.12 (emmamglass/ProbioticsAndWomensHealth): Lysine biosynthesis
Organism: Cedecea davisae DSM 4568
11 reactions and 27 genes.
The model file names no subsystems; reactions are grouped by the subsystem or pathway that their identifiers have in BiGG, VMH, KEGG or MetaCyc, so a group may be only a fragment of its pathway.
Gene identifiers with a prefix, such as dgi:Desgi_0526, appear to be sequence matches in KEGG and can belong to other species.

1. 2-Aminoadipic Aminotransferase, EC 2.6.1.39
   2-Oxoglutarate + L-2-Aminoadipate <=> 2-Oxoadipate + L-Glutamate  (cytosol)
   Genes: dgi:Desgi_0526 or dor:Desor_4581 or kbs:EPA93_25850 or ctm:Cabther_A1999 or rhz:RHPLAN_47570 or sti:Sthe_2225 or dfg:B0537_08970 or cthd:CDO33_18285 or sus:Acid_0291 or lea:GNG26_11090

2. N-Succinyl-L-2,6-Diaminoheptanedioate:2-Oxoglutarate Amino-Transferase, EC 2.6.1.17
   2-Oxoglutarate + N-Succinyl-L-2,6-diaminopimelate <=> L-Glutamate + N-Succinyl-L-2-amino-6-oxopimelate  (cytosol)
   Genes: clap:NCTC11466_00199

3. Succinyl-Coa:2,3,4,5-Tetrahydropyridine-2,6-Dicarboxylate N-Succinyltransferase, EC 2.3.1.117
   tetrahydrodipicolinate + H2O + Succinyl-CoA <=> N-Succinyl-L-2-amino-6-oxopimelate + CoA  (cytosol)
   Genes: slau:SLA_1436 or kmi:VW41_03800

4. N-Succinyl-LL-2,6-diaminoheptanedioate amidohydrolase, EC 3.5.1.18
   N-Succinyl-L-2,6-diaminopimelate + H2O <=> LL-2,6-Diaminopimelate + Succinate  (cytosol)
   Genes: sca:SCA_2362 or scp:HMPREF0833_11083 or cem:LH23_22455 or lacy:A4V08_35160

5. DAPE, EC 5.1.1.7
   LL-2,6-Diaminopimelate <=> meso-2,6-Diaminopimelate  (cytosol)
   Genes: kmi:VW41_17845

6. DAP-decarboxylase, EC 4.1.1.20
   meso-2,6-Diaminopimelate + H+ => CO2 + L-Lysine  (cytosol)
   Genes: barn:D1092_01045 or cnt:JT31_16295

7. Udp-N-Acetylmuramoyl-L-Alanyl-D-Glutamate:(L)-Meso-2,6-Diaminoheptanedioate Gamma-Ligase (Adp-Forming), EC 6.3.2.13
   ATP + meso-2,6-Diaminopimelate + UDP-N-acetylmuramoyl-L-alanyl-D-glutamate => UDP-N-acetylmuramoyl-L-alanyl-D-gamma-glutamyl-meso-2-6-diaminopimelate + ADP + Phosphate + H+  (cytosol)
   Genes: clap:NCTC11466_03838

8. UDP-N-acetylmuramoyl-L-alanyl-D-glutamyl-meso-2,6-diaminopimeloyl-D-alanyl-D-alanine synthetase, EC 6.3.2.10, 6.3.2.15
   Ala-Ala + UDP-N-acetylmuramoyl-L-alanyl-D-gamma-glutamyl-meso-2-6-diaminopimelate + ATP <=> Phosphate + UDP-N-acetylmuramoyl-L-alanyl-D-glutamyl-6-carboxy-L-lysyl-D-alanyl- D-alanine + ADP + H+  (cytosol)
   Genes: hmo:HM1_1592 or halk:CUU95_12670 or net:Neut_0908 or cen:LH86_08980

9. Ll-Dap Aminotransferase, EC 2.6.1.83
   2-Oxoglutarate + LL-2,6-Diaminopimelate => H2O + L-Glutamate + H+ + tetrahydrodipicolinate  (cytosol)
   Genes: mhaz:BHR79_06720

10. (S)-2,3,4,5-tetrahydropyridine-2,6-dicarboxylate:NAD(P)+ oxidoreductase, EC 1.3.1.26
   NAD + tetrahydrodipicolinate <=> Dihydrodipicolinate + NADH + H+  (cytosol)
   Genes: cen:LH86_08790

11. (S)-2,3,4,5-tetrahydropyridine-2,6-dicarboxylate:NAD(P)+ oxidoreductase, EC 1.3.1.26
   NADP + tetrahydrodipicolinate <=> NADPH + H+ + Dihydrodipicolinate  (cytosol)
   Genes: cen:LH86_08790

Genes: hmo:HM1_1592, halk:CUU95_12670, net:Neut_0908, cen:LH86_08980, dgi:Desgi_0526, dor:Desor_4581, kbs:EPA93_25850, ctm:Cabther_A1999, rhz:RHPLAN_47570, sti:Sthe_2225, dfg:B0537_08970, cthd:CDO33_18285, sus:Acid_0291, lea:GNG26_11090, sca:SCA_2362, scp:HMPREF0833_11083, cem:LH23_22455, lacy:A4V08_35160, slau:SLA_1436, kmi:VW41_03800, barn:D1092_01045, cnt:JT31_16295, clap:NCTC11466_00199, clap:NCTC11466_03838, cen:LH86_08790, kmi:VW41_17845, mhaz:BHR79_06720